Carbon fixation in photosynthetic organisms in Thermus oshimai JL-2
Subsystem of Path2Models BMID000000142676, a genome-scale metabolic model of Thermus oshimai JL-2. It holds 21 reactions and 23 genes.
The model assigns no subsystems; reactions are grouped by the KEGG pathway of their KEGG reaction, so a group may be only a fragment of its pathway. Arrows are two-way because the pipeline did not curate directions.

- D-fructofuranose 1,6-bisphosphate(4-) <=> D-glyceraldehyde 3-phosphate + glycerone phosphate in the intracellular. D-fructose-1,6-bisphosphate D-glyceraldehyde-3-phosphate-lyase (glycerone-phosphate-forming) (EC 4.1.2.13), encoded by fba or fbp or fba or THEOS_RS08640.
- H(+) + NADH(2-) + 3-phosphonato-D-glyceroyl phosphate(4-) <=> D-glyceraldehyde 3-phosphate + NAD(+) + phosphate in the intracellular. D-glyceraldehyde-3-phosphate:NAD+ oxidoreductase (phosphorylating) (EC 1.2.1.12, 1.2.1.13, 1.2.1.59), encoded by gap.
- glycerone phosphate <=> D-glyceraldehyde 3-phosphate in the intracellular. D-glyceraldehyde-3-phosphate aldose-ketose-isomerase (EC 5.3.1.1), encoded by tpiA.
- sedoheptulose 7-phosphate(2-) + D-glyceraldehyde 3-phosphate <=> D-xylulose 5-phosphate(2-) + D-ribose 5-phosphate in the intracellular. Sedoheptulose-7-phosphate:D-glyceraldehyde-3-phosphate glycolaldehyde transferase (EC 2.2.1.1), encoded by tkt.
- D-ribulose 5-phosphate(2-) <=> D-ribose 5-phosphate in the intracellular. D-ribose-5-phosphate aldose-ketose-isomerase (EC 5.3.1.20, 5.3.1.6), encoded by rpiA.
- D-xylulose 5-phosphate(2-) <=> D-ribulose 5-phosphate(2-) in the intracellular. D-Ribulose-5-phosphate 3-epimerase (EC 5.1.3.1), encoded by rpe.
- H(+) + D-ribulose 1,5-bisphosphate(4-) + ADP <=> D-ribulose 5-phosphate(2-) + ATP in the intracellular. ATP:D-ribulose-5-phosphate 1-phosphotransferase (EC 2.7.1.19), encoded by THEOS_RS08585.
- D-xylulose 5-phosphate(2-) + D-erythrose 4-phosphate(2-) <=> D-glyceraldehyde 3-phosphate + beta-D-fructofuranose 6-phosphate(2-) in the intracellular. D-Fructose 6-phosphate:D-glyceraldehyde-3-phosphate glycolaldehyde transferase (EC 2.2.1.1), encoded by tkt.
- H(+) + 3-phosphonato-D-glyceroyl phosphate(4-) + NADPH <=> NADP(+) + D-glyceraldehyde 3-phosphate + phosphate in the intracellular. D-glyceraldehyde-3-phosphate:NADP+ oxidoreductase (phosphorylating) (EC 1.2.1.13, 1.2.1.59), encoded by gap.
- H(+) + oxaloacetate + NADPH <=> NADP(+) + (S)-malate in the intracellular. (S)-malate:NADP+ oxidoreductase (EC 1.1.1.299, 1.1.1.82), encoded by THEOS_RS03780.
- H(+) + NADH(2-) + oxaloacetate <=> NAD(+) + (S)-malate in the intracellular. (S)-malate:NAD+ oxidoreductase (EC 1.1.1.299, 1.1.1.37, 1.1.1.38), encoded by THEOS_RS03780.
- NAD(+) + (S)-malate <=> NADH(2-) + CO(2) + pyruvate in the intracellular. (S)-malate:NAD+ oxidoreductase (decarboxylating) (EC 1.1.1.38, 1.1.1.39, 1.1.1.40, 4.1.1.3), encoded by THEOS_RS03665.
- CO(2) + ADP + phosphoenolpyruvate <=> ATP + oxaloacetate in the intracellular. ATP:oxaloacetate carboxy-lyase (transphosphorylating;phosphoenolpyruvate-forming) (EC 4.1.1.49), encoded by pckA or THEOS_RS04395.
- oxaloacetate + L-glutamate <=> 2-oxoglutarate + L-aspartate(1-) in the intracellular. L-Aspartate:2-oxoglutarate aminotransferase (EC 2.6.1.1), encoded by aspC.
- pyruvate + L-glutamate <=> 2-oxoglutarate + L-alanine zwitterion in the intracellular. L-Alanine:2-oxoglutarate aminotransferase (EC 2.6.1.2), encoded by THEOS_RS07905 or THEOS_RS10270 or ald or aspC.
- H(+) + oxaloacetate + phosphate <=> CO(2) + H2O + phosphoenolpyruvate in the intracellular. phosphate:oxaloacetate carboxy-lyase (adding phosphate;phosphoenolpyruvate-forming) (EC 4.1.1.31), encoded by THEOS_RS04395 or pckA.
- 2 H(+) + 2 3-phospho-D-glycerate <=> D-ribulose 1,5-bisphosphate(4-) + CO(2) + H2O in the intracellular. 3-phospho-D-glycerate carboxy-lyase (dimerizing; D-ribulose-1,5-bisphosphate-forming) (EC 4.1.1.39), encoded by THEOS_RS08595 or THEOS_RS08600.
- pyruvate + ATP + phosphate <=> H(+) + diphosphate(3-) + AMP + phosphoenolpyruvate in the intracellular. ATP:pyruvate,phosphate phosphotransferase (EC 2.7.9.1), encoded by ppdK.
- H2O + D-fructofuranose 1,6-bisphosphate(4-) <=> beta-D-fructofuranose 6-phosphate(2-) + phosphate in the intracellular. D-Fructose-1,6-bisphosphate 1-phosphohydrolase (EC 3.1.3.11), encoded by fbp or glpX or glpX or pfkA.
- D-erythrose 4-phosphate(2-) + glycerone phosphate <=> sedoheptulose 1,7-bisphosphate(4-) in the intracellular. Sedoheptulose 1,7-bisphosphate D-glyceraldehyde-3-phosphate-lyase (EC 4.1.2.-, 4.1.2.13), encoded by fba or fbp or fba or THEOS_RS08640.
- 3-phosphonato-D-glyceroyl phosphate(4-) + ADP <=> 3-phospho-D-glycerate + ATP in the intracellular. ATP:3-phospho-D-glycerate 1-phosphotransferase (EC 2.7.2.3), encoded by THEOS_RS04580.